# Cardiolipin Biosynthesis CL(14:0/14:0/16:1(11Z)/28:1(11Z)) (SMP0007332, PW008190)

Organism: Saccharomyces cerevisiae
Category: Metabolic

## Description
The biosynthesis of cardiolipin (CL) begins in the endoplasmic reticulum. Glycerone phosphate interacts with an NADPH resulting in the release of NADP and glycerol 3-phosphate. Glycerol 3-phosphate reacts with glycerol-3-phosphate O-acyltransferase resulting in the release of 1-acyl-sn-glycerol 3-phosphate (lysophosphatidic acid or LysoPA). The resulting compound reacts with an acyl-CoA via lysophosphatidate acyltransferase, resulting in the release of a phosphatidic acid (PA or 1,2-diacyl-sn-glycerol 3-phosphate). Phosphatidic acid is transported to the mitochondrial outer membrane. Once in, it gets transported into the mitochondrial inner membrane. The phosphatidic acid reacts with cytidine triphosphate through a phosphatidate cytidyltransferase resulting in the release of a CDP-diacylglycerol (CDP-DG). The resulting compound reacts with a glycerol 3-phosphate through a CDP-diacylglycerol-glycerol-3-phosphate 3-phosphatidyltransferase resulting in the release of cytidine monophosphate and phosphatidylglycerophosphate (PGP). PGP reacts with phosphatidylglycerophosphatase GEP4 resulting in the release of phosphatidylglycerol (PG). PG reacts with a CDP-DG through a cardiolipin synthase resulting in the release of CL and cytidine monophosphate. Cardiolipin remodelling begins with the removal of an acyl chain to form 1-monolysocardiolipin (1-MLCL) via the lipase Cld1p. This is followed by the enzyme Taz1p transferring an acyl chain from a phospholipid (e.g. phosphatidylcholine) to reform cardiolipin.

## Proteins
Glycerol-3-phosphate O-acyltransferase 2 (GPT2, P36148); Glycerol-3-phosphate O-acyltransferase 1 (SCT1, P32784); acyl-CoA:lyso-phospholipid acyltransferase (ALE1, Q08548); Probable 1-acyl-sn-glycerol-3-phosphate acyltransferase (SLC1, P33333); Lipase 4 (TGL4, P36165); Lysophosphatidic acid:oleoyl-CoA acyltransferase 1 (LOA1, Q06508); Lipase 5 (TGL5, Q12043); CDP-diacylglycerol--glycerol-3-phosphate 3-phosphatidyltransferase (PGS1, P25578); Phosphatidate cytidylyltransferase, mitochondrial (TAM41, P53230); Phosphatidylglycerophosphatase GEP4, mitochondrial (GEP4, P38812); Protein UPS1, mitochondrial (UPS1, Q05776); Mitochondrial distribution and morphology protein 34 (MDM34, P53083); Phosphatidate cytidylyltransferase (CDS1, P38221); Mitochondrial distribution and morphology protein 35 (MDM35, O60200); Maintenance of mitochondrial morphology protein 1 (MMM1, P41800); Mitochondrial distribution and morphology protein 10 (MDM10, P18409); Mitochondrial distribution and morphology protein 12 (MDM12, Q92328); Cardiolipin synthase (CMP-forming) (CRD1, Q07560); lipase Cldp1 (CENPK1137D_3078, N1P9W4); transacylase Taz1p (CENPK1137D_1833, N1NWI7)

## Metabolites
(2E)-Hexadecenoyl-CoA; 1-MLCL(0:0/16:0/16:0/16:0); 1-palmitoylglycerol 3-phosphate; 2-MLCL(16:0/16:0/16:0/0:0); CDP-DG(14:0/14:0); CDP-DG(16:1(11Z)/28:1(11Z)); CL(14:0/14:0/16:1(11Z)/28:1(11Z)); Coenzyme A; Cytidine monophosphate; Cytidine triphosphate; Glycerol 3-phosphate; Glycerone phosphate; Hydrogen Ion; NADP; NADPH; PA(14:0/14:0); PG(14:0/14:0); PGP(14:0/14:0); Palmityl-CoA; Phosphate; Pyrophosphate; Water

## Steps
1. Hydrogen Ion + Glycerone phosphate + NADPH => NADP + Glycerol 3-phosphate
2. (2E)-Hexadecenoyl-CoA + Glycerol 3-phosphate => Coenzyme A + 1-palmitoylglycerol 3-phosphate; catalysed by Glycerol-3-phosphate O-acyltransferase (GPT2, SCT1)
3. Palmityl-CoA + 1-palmitoylglycerol 3-phosphate => Coenzyme A + PA(14:0/14:0); catalysed by oleoyl-CoA: lysophosphatidate acyltransferase (LOA1, ALE1, TGL4, SLC1, TGL5)
4. Transport: PA(14:0/14:0) [Mitochondrial Outer Membrane] => PA(14:0/14:0) [Inner Membrane]; transporter: Ups1/Mdm35p heterodimer (UPS1, MDM35)
5. Transport: PA(14:0/14:0) [Endoplasmic Reticulum] => PA(14:0/14:0) [Mitochondrial Outer Membrane]; transporter: ERMES COMPLEX (MMM1, MDM12, MDM10, MDM34)
6. PA(14:0/14:0) + Cytidine triphosphate + Hydrogen Ion => CDP-DG(14:0/14:0) + Pyrophosphate; catalysed by Phosphatidate cytidylyltransferase (CDS1, TAM41); EC 2.7.7.41
7. CDP-DG(14:0/14:0) + Glycerol 3-phosphate => Cytidine monophosphate + Hydrogen Ion + PGP(14:0/14:0); catalysed by CDP-diacylglycerol--glycerol-3-phosphate 3-phosphatidyltransferase (PGS1); EC 2.7.8.5
8. Water + PGP(14:0/14:0) => PG(14:0/14:0) + Phosphate; catalysed by Phosphatidylglycerophosphatase GEP4, mitochondrial (GEP4); EC 3.1.3.27
9. CDP-DG(16:1(11Z)/28:1(11Z)) + PG(14:0/14:0) => Cytidine monophosphate + Hydrogen Ion + CL(14:0/14:0/16:1(11Z)/28:1(11Z)); catalysed by Cardiolipin synthase (CMP-forming) (CRD1); EC 2.7.8.41
10. CL(14:0/14:0/16:1(11Z)/28:1(11Z)) => CL(14:0/14:0/16:1(11Z)/28:1(11Z)) (the change is not specified)
11. CL(14:0/14:0/16:1(11Z)/28:1(11Z)) => 1-MLCL(0:0/16:0/16:0/16:0); catalysed by lipase Cldp1 (CENPK1137D_3078)
12. 1-MLCL(0:0/16:0/16:0/16:0) => 2-MLCL(16:0/16:0/16:0/0:0)
13. 2-MLCL(16:0/16:0/16:0/0:0) => 2-MLCL(16:0/16:0/16:0/0:0) (the change is not specified)
14. 2-MLCL(16:0/16:0/16:0/0:0) => CL(14:0/14:0/16:1(11Z)/28:1(11Z)); catalysed by transacylase Taz1p (CENPK1137D_1833)